# Cardiolipin Biosynthesis CL(a-13:0/a-17:0/i-14:0/i-14:0) (SMP0044439, PW045343)

Organism: Homo sapiens
Category: Disease

## Summary
Cardiolipin (CL) is an important component of the inner mitochondrial membrane where it constitutes about 20% of the total lipid composition. It is essential for the optimal function of numerous enzymes that are involved in mitochondrial energy metabolism. (Wikipedia) Cardiolipin biosynthesis occurs mainly in the mitochondria, but there also exists an alternative synthesis route for CDP-diacylglycerol that takes place in the endoplasmic reticulum. This second route may supplement this pathway. All membrane-localized enzymes are coloured dark green in the image. First, dihydroxyacetone phosphate (or glycerone phosphate) from glycolysis is used by the cytosolic enzyme glycerol-3-phosphate dehydrogenase [NAD(+)] to synthesize sn-glycerol 3-phosphate. Second, the mitochondrial outer membrane enzyme glycerol-3-phosphate acyltransferase esterifies an acyl-group to the sn-1 position of sn-glycerol 3-phosphate to form 1-acyl-sn-glycerol 3-phosphate (lysophosphatidic acid or LPA). Third, the enzyme 1-acyl-sn-glycerol-3-phosphate acyltransferase converts LPA into phosphatidic acid (PA or 1,2-diacyl-sn-glycerol 3-phosphate) by esterifying an acyl-group to the sn-2 position of the glycerol backbone. PA is then transferred to the inner mitochondrial membrane to continue cardiolipin synthesis. Fourth, magnesium-dependent phosphatidate cytidylyltransferase catalyzes the conversion of PA into CDP-diacylglycerol. Fifth, CDP-diacylglycerol--glycerol-3-phosphate 3-phosphatidyltransferase synthesizes phosphatidylglycerophosphate (PGP). Sixth, phosphatidylglycerophosphatase and protein-tyrosine phosphatase dephosphorylates PGP to form phosphatidylglycerol (PG). Last, cardiolipin synthase catalyzes the synthesis of cardiolipin by transferring a phosphatidyl group from a second CDP-diacylglycerol to PG. It requires a divalent metal cation cofactor. Newly synthesized cardiolipins undergo remodeling, a process carried out by the enzyme tafazzin. A mutated tafazzin gene disrupts this post-synthetic remodeling and causes Barth syndrome (BTHS), an X-linked human disease (PMID: 16973164). BTHS patients seem to lack acyl specificity and consequently, many potential cardiolipin species can exist (PMID: 16226238).

## Reactions and transport
1. NADH + Dihydroxyacetone phosphate + Hydrogen Ion => NAD + Glycerol 3-phosphate; catalyst: Glycerol-3-phosphate dehydrogenase [NAD(+)], cytoplasmic (GPD1)
2. Anteisotridecanoyl-CoA + Glycerol 3-phosphate => Coenzyme A + LPA(a-13:0/0:0); catalyst: Glycerol-3-phosphate acyltransferase 1, mitochondrial (GPAM)
3. Anteisoheptadecanoyl-CoA + LPA(a-13:0/0:0) => Coenzyme A + PA(a-13:0/a-17:0); catalyst: 1-acyl-sn-glycerol-3-phosphate acyltransferase epsilon (AGPAT5)
4. Cytidine triphosphate + PA(a-13:0/a-17:0) => CDP-DG(a-13:0/a-17:0) + Pyrophosphate; catalyst: Phosphatidate cytidylyltransferase 2 (CDS2); EC 2.7.7.41
5. CDP-DG(a-13:0/a-17:0) + Glycerol 3-phosphate => Cytidine monophosphate + PGP(a-13:0/a-17:0); catalyst: CDP-diacylglycerol--glycerol-3-phosphate 3-phosphatidyltransferase, mitochondrial (PGS1); EC 2.7.8.5
6. Water + PGP(a-13:0/a-17:0) => PG(a-13:0/a-17:0) + Phosphate; catalyst: Phosphatidylglycerophosphatase and protein-tyrosine phosphatase 1 (PTPMT1)
7. CDP-DG(i-14:0/i-14:0) + PG(a-13:0/a-17:0) => Cytidine monophosphate + CL(a-13:0/a-17:0/i-14:0/i-14:0); catalyst: Cardiolipin synthase (CRLS1)

## Linked pathways
Glycolysis via Dihydroxyacetone phosphate

## Proteins
Phosphatidate cytidylyltransferase 2 (CDS2, O95674); Cardiolipin synthase (CRLS1, Q9UJA2); CDP-diacylglycerol--glycerol-3-phosphate 3-phosphatidyltransferase, mitochondrial (PGS1, Q32NB8); Glycerol-3-phosphate acyltransferase 1, mitochondrial (GPAM, Q9HCL2); Glycerol-3-phosphate dehydrogenase [NAD(+)], cytoplasmic (GPD1, P21695); Phosphatidylglycerophosphatase and protein-tyrosine phosphatase 1 (PTPMT1, Q8WUK0); 1-acyl-sn-glycerol-3-phosphate acyltransferase epsilon (AGPAT5, Q9NUQ2)

## Metabolites
Anteisoheptadecanoyl-CoA; Anteisotridecanoyl-CoA; CDP-DG(a-13:0/a-17:0); CDP-DG(i-14:0/i-14:0); CL(a-13:0/a-17:0/i-14:0/i-14:0); Coenzyme A; Cytidine monophosphate; Cytidine triphosphate; Dihydroxyacetone phosphate; Glycerol 3-phosphate; Hydrogen Ion; LPA(a-13:0/0:0); NAD; NADH; PA(a-13:0/a-17:0); PG(a-13:0/a-17:0); PGP(a-13:0/a-17:0); Phosphate; Pyrophosphate; Water

## References
PMID 16678169, PMID 21173190, PMID 22409430, PMID 18238778, PMID 16460752, PMID 24549054, PMID 7772607, PMID 14702039, PMID 17974005